One subsystem of 1193532.0 (lanl/friendlyNets), a genome-scale metabolic model of uncultured Butyricicoccus sp.: 97 reactions and 90 genes.
The model file names no subsystems; reactions are grouped by the subsystem or pathway that their identifiers have in BiGG, VMH, KEGG or MetaCyc, so a group may be only a fragment of its pathway.

1. Transport of dicarboxylates, extracellular, EC 2.A.56.-.-
   H+ [extracellular space] + Fumarate [extracellular space] <-> Fumarate [cytosol] + H+ [cytosol]
   Genes: SCJ40305.1 or SCJ54692.1 or SCI48366.1

2. D-galactose transport via ABC system
   Galactose [extracellular space] + H2O [cytosol] + ATP [cytosol] -> Galactose [cytosol] + ADP [cytosol] + Phosphate [cytosol] + H+ [cytosol]
   Genes: SCI48830.1 or SCI48797.1 or SCI48867.1

3. Transport of succinate, extracellular, EC 2.A.56.-.-
   Succinate [extracellular space] + H+ [extracellular space] <-> Succinate [cytosol] + H+ [cytosol]
   Genes: SCJ40305.1 or SCJ54692.1 or SCI48366.1

4. L-methionine R-oxide transport via ABC system
   L-methionine R-oxide [extracellular space] + H2O [cytosol] + ATP [cytosol] -> L-methionine R-oxide [cytosol] + ADP [cytosol] + Phosphate [cytosol] + H+ [cytosol]
   Genes: SCJ18043.1 and SCJ18079.1

5. Lead (Pb+2) ABC transporter
   Pb [cytosol] + H2O [cytosol] + ATP [cytosol] -> Pb [extracellular space] + ADP [cytosol] + Phosphate [cytosol] + H+ [cytosol]
   Genes: SCJ11338.1 or SCI93927.1 or SCI43927.1 or SCJ25726.1

6. salicin transport via PEP:Pyr PTS
   Phosphoenolpyruvate [cytosol] + Salicin [extracellular space] <-> Salicin-6P [cytosol] + Pyruvate [cytosol]
   Genes: SCI39471.1 and SCJ24216.1

7. D-glucosamine transport via PEP:Pyr PTS
   GLUM [extracellular space] + Phosphoenolpyruvate [cytosol] <-> D-Glucosamine phosphate [cytosol] + Pyruvate [cytosol]
   Genes: SCI39471.1

8. D-fructose transport via PEP:Pyr PTS
   D-Fructose [extracellular space] + Phosphoenolpyruvate [cytosol] <-> D-fructose-1-phosphate [cytosol] + Pyruvate [cytosol]
   Genes: SCI39471.1

9. mannitol transport via PEP:Pyr PTS
   D-Mannitol [extracellular space] + Phosphoenolpyruvate [cytosol] <-> D-mannitol-1-phosphate [cytosol] + Pyruvate [cytosol]
   Genes: SCI58726.1 or SCI39471.1 or SCI58726.1

10. maltose transport via PEP:Pyr PTS
   Maltose [extracellular space] + Phosphoenolpyruvate [cytosol] <-> maltose-6-phosphate [cytosol] + Pyruvate [cytosol]
   Genes: SCI39471.1

11. sucrose transport via PEP:Pyr PTS
   Sucrose [extracellular space] + Phosphoenolpyruvate [cytosol] <-> 6-Phosphosucrose [cytosol] + Pyruvate [cytosol]
   Genes: SCI37928.1 or SCI37928.1 or SCI37928.1 or SCI39471.1

12. Galactitol transport via PEP:Pyr PTS
   Dulcose [extracellular space] + Phosphoenolpyruvate [cytosol] <-> Galactitol 1-phosphate [cytosol] + Pyruvate [cytosol]
   Genes: SCI39471.1 and SCJ26061.1

13. N-Acetyl-D-glucosamine transport via PEP:Pyr PTS
   N-Acetyl-D-glucosamine [extracellular space] + Phosphoenolpyruvate [cytosol] <-> Pyruvate [cytosol] + N-Acetyl-D-glucosamine 6-phosphate [cytosol]
   Genes: SCI39471.1

14. arbutin transport via PEP:Pyr PTS
   Ursin [extracellular space] + Phosphoenolpyruvate [cytosol] <-> Arbutin-6P [cytosol] + Pyruvate [cytosol]
   Genes: SCI39471.1 and SCJ24216.1

15. D-sorbitol transport via PEP:Pyr PTS (periplasm)
   Sorbitol [extracellular space] + Phosphoenolpyruvate [cytosol] <-> Sorbitol 6-phosphate [cytosol] + Pyruvate [cytosol]
   Genes: SCI39471.1

16. D-mannose transport via PEP:Pyr PTS
   D-Mannose [extracellular space] + Phosphoenolpyruvate [cytosol] <-> D-mannose-6-phosphate [cytosol] + Pyruvate [cytosol]
   Genes: SCI39471.1

17. D-glucose transport via PEP:Pyr PTS
   D-Glucose [extracellular space] + Phosphoenolpyruvate [cytosol] <-> Pyruvate [cytosol] + D-glucose-6-phosphate [cytosol]
   Genes: SCI39471.1 or SCJ12058.1 or SCJ24255.1 or SCJ12121.1

18. trehalose transport via PEP:Pyr PTS
   TRHL [extracellular space] + Phosphoenolpyruvate [cytosol] <-> Pyruvate [cytosol] + Trehalose 6-phosphate [cytosol]
   Genes: SCI39471.1

19. cellobiose transport via PEP:Pyr PTS
   CELB [extracellular space] + Phosphoenolpyruvate [cytosol] <-> cellobiose 6-phoshate [cytosol] + Pyruvate [cytosol]
   Genes: SCI48129.1 or SCI48034.1

20. Na+/Proline-L symporter
   L-Proline [extracellular space] + Na+ [extracellular space] <-> L-Proline [cytosol] + Na+ [cytosol]
   Genes: SCI85086.1

21. Cadmium-translocating P-type ATPase, EC 3.6.3.3, 3.6.3.46, 3.A.3.-.-
   Cd2+ [cytosol] + H2O [cytosol] + ATP [cytosol] -> Cd2+ [extracellular space] + ADP [cytosol] + Phosphate [cytosol] + H+ [cytosol]
   Genes: SCJ11338.1 or SCI93927.1 or SCI43927.1 or SCJ25726.1

22. Cob(1)alamin transport via ABC system (periplasm), EC 3.6.3.33
   Cbl [extracellular space] + H2O [cytosol] + ATP [cytosol] -> Cbl [cytosol] + ADP [cytosol] + Phosphate [cytosol] + H+ [cytosol]
   Genes: SCI71993.1 or SCI72023.1 or SCI71961.1

23. Na+/glutamate symport
   L-Glutamate [extracellular space] + Na+ [extracellular space] <-> L-Glutamate [cytosol] + Na+ [cytosol]
   Genes: SCJ38882.1

24. GLUt2
   L-Glutamate [extracellular space] + H+ [extracellular space] <-> L-Glutamate [cytosol] + H+ [cytosol]
   Genes: SCJ38882.1

25. calcium transport in/out via proton antiporter, EC 2.A.19.-.-
   Ca2+ [cytosol] + H+ [extracellular space] <-> Ca2+ [extracellular space] + H+ [cytosol]
   Genes: SCI60652.1

26. nonpolar-amino-acid-transporting ATPase, EC 3.6.3.22
   L-Leucine [extracellular space] + H2O [cytosol] + ATP [cytosol] -> L-Leucine [cytosol] + ADP [cytosol] + Phosphate [cytosol] + H+ [cytosol]
   Genes: SCJ27400.1 or SCJ27428.1 or SCJ42726.1 or SCI94756.1 or SCI94729.1 or SCJ27368.1 or SCJ42641.1 or SCI94825.1 or SCI94778.1 or SCJ42667.1 or SCI94800.1 or SCJ27479.1 or SCJ42754.1

27. Branched chain amino acid:H+ symporter (Leucine)
   H+ [extracellular space] + L-Leucine [extracellular space] <-> H+ [cytosol] + L-Leucine [cytosol]
   Genes: SCI42150.1

28. chromate transport out via proton antiport, EC 2.A.51.-.-
   chromate [cytosol] + H+ [extracellular space] <-> chromate [extracellular space] + H+ [cytosol]
   Genes: SCI42367.1

29. Ammonia transport via diffusion
   NH3 [extracellular space] <-> NH3 [cytosol]
   Genes: SCI86156.1

30. hexanesulfonate transport via ABC system
   hexanesulfonate [extracellular space] + H2O [cytosol] + ATP [cytosol] -> hexanesulfonate [cytosol] + ADP [cytosol] + Phosphate [cytosol] + H+ [cytosol]
   Genes: SCI56513.1 or SCJ11669.1

31. potassium irreversible transport via proton symporter, EC 2.A.37.-.-
   K+ [extracellular space] + H+ [extracellular space] <-> K+ [cytosol] + H+ [cytosol]
   Genes: SCJ24074.1 or SCJ24117.1

32. phosphate-transporting ATPase, EC 3.6.3.27, 3.A.1.7.-, 7.3.2.1
   Phosphate [extracellular space] + H2O [cytosol] + ATP [cytosol] -> ADP [cytosol] + 2 Phosphate [cytosol] + H+ [cytosol]
   Genes: SCI63629.1 or SCI71165.1 or SCI47488.1 or SCJ20002.1 or SCI63594.1 or SCI63561.1 or SCI63527.1 or SCI43358.1

33. nonpolar-amino-acid-transporting ATPase, EC 3.6.3.22
   L-Methionine [extracellular space] + H2O [cytosol] + ATP [cytosol] -> L-Methionine [cytosol] + ADP [cytosol] + Phosphate [cytosol] + H+ [cytosol]
   Genes: SCI56456.1 or SCJ11742.1 or SCJ17999.1 or (SCJ18043.1 and SCJ18079.1)

34. Branched chain amino acid:H+ symporter (Isoleucine)
   L-Isoleucine [extracellular space] + H+ [extracellular space] <-> H+ [cytosol] + L-Isoleucine [cytosol]
   Genes: SCI42150.1

35. ethanesulfonate transport via ABC system
   ethanesulfonate [extracellular space] + H2O [cytosol] + ATP [cytosol] -> ethanesulfonate [cytosol] + ADP [cytosol] + Phosphate [cytosol] + H+ [cytosol]
   Genes: SCI56513.1 or SCJ11669.1

36. ATP phosphohydrolase (taurine-importing), EC 3.6.3.36, 3.A.1.17.-
   Taurine [extracellular space] + H2O [cytosol] + ATP [cytosol] -> Taurine [cytosol] + ADP [cytosol] + Phosphate [cytosol] + H+ [cytosol]
   Genes: SCI56513.1 or SCJ11669.1

37. D-xylose transport in via proton symport
   Xylose [extracellular space] + H+ [extracellular space] <-> Xylose [cytosol] + H+ [cytosol]
   Genes: SCI71807.1

38. D-methionine transport via ABC system, EC 7.4.2.j
   D-Methionine [extracellular space] + H2O [cytosol] + ATP [cytosol] -> D-Methionine [cytosol] + ADP [cytosol] + Phosphate [cytosol] + H+ [cytosol]
   Genes: SCJ18043.1 and SCJ18079.1

39. Aspartate-H+ symport
   L-Aspartate [extracellular space] + H+ [extracellular space] <-> L-Aspartate [cytosol] + H+ [cytosol]
   Genes: SCJ38882.1

40. Xanthine ion-coupled transport, EC 2.A.40.-.-
   XAN [extracellular space] + H+ [extracellular space] <-> XAN [cytosol] + H+ [cytosol]
   Genes: SCJ40018.1

41. allantoin transport in via proton symport
   Allantoin [extracellular space] + H+ [extracellular space] <-> Allantoin [cytosol] + H+ [cytosol]
   Genes: SCJ02565.1

42. riboflavin transport in via proton symport
   Riboflavin [extracellular space] + H+ [extracellular space] <-> H+ [cytosol] + Riboflavin [cytosol]
   Genes: SCI44407.1

43. cytosine transport in via proton symport
   Cytosine [extracellular space] + H+ [extracellular space] <-> Cytosine [cytosol] + H+ [cytosol]
   Genes: SCJ02565.1

44. glycine transport in via sodium symport (periplasm)
   Glycine [extracellular space] + Na+ [extracellular space] <-> Glycine [cytosol] + Na+ [cytosol]
   Genes: SCI59173.1

45. K(+)-importing ATPase, EC 3.6.3.10, 3.6.3.12, 7.2.2.d
   H2O [cytosol] + ATP [cytosol] + K+ [extracellular space] -> ADP [cytosol] + Phosphate [cytosol] + H+ [cytosol] + K+ [cytosol]
   Genes: SCJ53131.1 or SCJ53157.1 or SCJ53105.1

46. Thiamine transporter
   Thiamin [extracellular space] + H+ [extracellular space] <-> Thiamin [cytosol] + H+ [cytosol]
   Genes: SCJ02565.1

47. iron (II) transport via diffusion (extracellular to periplasm)
   Fe2+ [cytosol] <-> Fe2+ [extracellular space]
   Genes: SCI68095.1 or SCI80671.1 or SCI93244.1 or SCI93643.1

48. monosaccharide-transporting ATPase, EC 3.6.3.17
   Thyminose [extracellular space] + H2O [cytosol] + ATP [cytosol] -> Thyminose [cytosol] + ADP [cytosol] + Phosphate [cytosol] + H+ [cytosol]
   Genes: SCJ55144.1 or SCJ53709.1

49. Isethionate transport via ABC system
   Isethionate [extracellular space] + H2O [cytosol] + ATP [cytosol] -> Isethionate [cytosol] + ADP [cytosol] + Phosphate [cytosol] + H+ [cytosol]
   Genes: SCI56513.1 or SCJ11669.1

50. butanesulfonate transport via ABC system
   butanesulfonate [extracellular space] + H2O [cytosol] + ATP [cytosol] -> butanesulfonate [cytosol] + ADP [cytosol] + Phosphate [cytosol] + H+ [cytosol]
   Genes: SCI56513.1 or SCJ11669.1

51. Glycine betaine transport via ABC system, EC 3.A.1.12.-
   BET [extracellular space] + H2O [cytosol] + ATP [cytosol] -> BET [cytosol] + ADP [cytosol] + Phosphate [cytosol] + H+ [cytosol]
   Genes: SCJ63818.1

52. formate transport in via proton symport
   Formate [extracellular space] + H+ [extracellular space] <-> Formate [cytosol] + H+ [cytosol]
   Genes: SCI93506.1

53. Proton sodium antiport
   H+ [cytosol] + Na+ [extracellular space] <-> H+ [extracellular space] + Na+ [cytosol]
   Genes: SCI59521.1 or SCI59521.1 or SCJ59838.1 or SCI60652.1

54. nonpolar-amino-acid-transporting ATPase, EC 3.6.3.22
   H2O [cytosol] + ATP [cytosol] + L-Proline [extracellular space] -> ADP [cytosol] + Phosphate [cytosol] + H+ [cytosol] + L-Proline [cytosol]
   Genes: SCJ63818.1

55. Nitrate reductase (Ubiquinol-8) (periplasm), EC 1.7.99.4
   Nitrate [cytosol] + 2 H+ [cytosol] + Ubiquinol-8 [cytosol] -> H2O [cytosol] + 2 H+ [extracellular space] + Nitrite [cytosol] + Ubiquinone-8 [cytosol]
   Genes: SCJ04238.1

56. Nitrate reductase cytochrome-c type (2 protons translocated)
   Cytochrome-C-red [cytosol] + 3 H+ [extracellular space] + Nitrate [cytosol] <-> Cytochrome-C-ox [cytosol] + H2O [cytosol] + Nitrite [cytosol]
   Genes: SCJ04238.1

57. L-methionine S-oxide transport via ABC system
   L-Methionine S-oxide [extracellular space] + H2O [cytosol] + ATP [cytosol] -> L-Methionine S-oxide [cytosol] + ADP [cytosol] + Phosphate [cytosol] + H+ [cytosol]
   Genes: SCJ18043.1 and SCJ18079.1

58. Mercury (Hg+2) ABC transporter (periplasm)
   Hg2+ [cytosol] + H2O [cytosol] + ATP [cytosol] -> Hg2+ [extracellular space] + ADP [cytosol] + Phosphate [cytosol] + H+ [cytosol]
   Genes: SCJ11338.1 or SCI93927.1 or SCI43927.1 or SCJ25726.1

59. cysteate transport via ABC system
   L-Cysteate [extracellular space] + H2O [cytosol] + ATP [cytosol] -> L-Cysteate [cytosol] + ADP [cytosol] + Phosphate [cytosol] + H+ [cytosol]
   Genes: SCI56513.1 or SCJ11669.1

60. phosphate transport in/out via three Na+ symporter, EC 2.A.58.-.-
   Phosphate [extracellular space] + 3 Na+ [extracellular space] <-> Phosphate [cytosol] + 3 Na+ [cytosol]
   Genes: SCJ31824.1

61. MOPS transport via ABC system
   MOPS [extracellular space] + H2O [cytosol] + ATP [cytosol] -> MOPS [cytosol] + ADP [cytosol] + Phosphate [cytosol] + H+ [cytosol]
   Genes: SCI56513.1 or SCJ11669.1

62. sulfoacetate transport via ABC system
   Sulfoacetate [extracellular space] + H2O [cytosol] + ATP [cytosol] -> Sulfoacetate [cytosol] + ADP [cytosol] + Phosphate [cytosol] + H+ [cytosol]
   Genes: SCI56513.1 or SCJ11669.1

63. sulfate transport in via proton symport, EC 2.A.53.-.-
   Sulfate [extracellular space] + H+ [extracellular space] <-> Sulfate [cytosol] + H+ [cytosol]
   Genes: SCJ53385.1

64. nonpolar-amino-acid-transporting ATPase, EC 3.6.3.22
   H2O [cytosol] + ATP [cytosol] + L-Isoleucine [extracellular space] -> ADP [cytosol] + Phosphate [cytosol] + H+ [cytosol] + L-Isoleucine [cytosol]
   Genes: SCJ27368.1 or SCJ42641.1 or SCI94825.1 or SCI94778.1 or SCJ27400.1 or SCJ27428.1 or SCJ42667.1 or SCI94800.1 or SCJ27479.1 or SCJ42754.1 or SCJ42726.1 or SCI94756.1 or SCI94729.1

65. Biotin ABC transporter
   BIOT [extracellular space] + H2O [cytosol] + ATP [cytosol] -> ADP [cytosol] + Phosphate [cytosol] + H+ [cytosol] + BIOT [cytosol]
   Genes: SCI67495.1

66. Vitamin ABC transport
   Vitamin B12 [extracellular space] + H2O [cytosol] + ATP [cytosol] -> Vitamin B12 [cytosol] + ADP [cytosol] + Phosphate [cytosol] + H+ [cytosol]
   Genes: SCI71993.1 or SCI72023.1 or SCI71961.1

67. L-valine transport in via proton symport
   L-Valine [extracellular space] + H+ [extracellular space] <-> H+ [cytosol] + L-Valine [cytosol]
   Genes: SCI42150.1

68. methanesulfonate transport via ABC system
   methanesulfonate [extracellular space] + H2O [cytosol] + ATP [cytosol] -> methanesulfonate [cytosol] + ADP [cytosol] + Phosphate [cytosol] + H+ [cytosol]
   Genes: SCI56513.1 or SCJ11669.1

69. Uracil permease, EC 2.A.40.-.-
   Uracil [extracellular space] + H+ [extracellular space] <-> H+ [cytosol] + Uracil [cytosol]
   Genes: SCJ02565.1 or SCJ40018.1

70. nonpolar-amino-acid-transporting ATPase, EC 3.6.3.22
   H2O [cytosol] + ATP [cytosol] + L-Valine [extracellular space] -> ADP [cytosol] + Phosphate [cytosol] + H+ [cytosol] + L-Valine [cytosol]
   Genes: SCJ27368.1 or SCJ42641.1 or SCI94825.1 or SCI94778.1 or SCJ27400.1 or SCJ27428.1 or SCJ42667.1 or SCI94800.1 or SCJ27479.1 or SCJ42754.1 or SCJ42726.1 or SCI94756.1 or SCI94729.1

71. 2-Aminoethylphosphonate transport via ABC system
   Ciliatine [extracellular space] + H2O [cytosol] + ATP [cytosol] -> ADP [cytosol] + Phosphate [cytosol] + H+ [cytosol] + Ciliatine [cytosol]
   Genes: SCJ50342.1 or SCJ50324.1 or SCJ50297.1

72. Adenosylcobalamin transport via ABC system (periplasm), EC 3.6.3.33
   Calomide [extracellular space] + H2O [cytosol] + ATP [cytosol] -> ADP [cytosol] + Phosphate [cytosol] + H+ [cytosol] + Calomide [cytosol]
   Genes: SCI71961.1 or SCI71993.1 or SCI72023.1

73. H2Ot5
   H2O [cytosol] -> H2O [extracellular space]

74. ATP phosphohydrolase (ferric-ion-transporting), EC 3.6.3.30, 7.2.2.e
   fe3 [extracellular space] + H2O [cytosol] + ATP [cytosol] -> fe3 [cytosol] + ADP [cytosol] + Phosphate [cytosol] + H+ [cytosol]

75. O2 transport via diffusion
   O2 [extracellular space] <-> O2 [cytosol]

76. CO2 transporter via diffusion
   CO2 [extracellular space] <-> CO2 [cytosol]

77. Pantothenate sodium symporter (periplasm)
   PAN [extracellular space] + Na+ [extracellular space] -> PAN [cytosol] + Na+ [cytosol]

78. Heme transport via ABC system
   H2O [cytosol] + ATP [cytosol] + Heme [extracellular space] -> ADP [cytosol] + Phosphate [cytosol] + Heme [cytosol] + H+ [cytosol]

79. ZN2t4
   Zn2+ [extracellular space] + H+ [cytosol] + K+ [cytosol] -> Zn2+ [cytosol] + H+ [extracellular space] + K+ [extracellular space]

80. manganese transport in via proton symport, EC 2.A.55.-.-
   Mn2+ [extracellular space] + H+ [extracellular space] -> Mn2+ [cytosol] + H+ [cytosol]

81. folate transport via proton simport
   H+ [extracellular space] + Folate [extracellular space] -> H+ [cytosol] + Folate [cytosol]

82. 1,2 diacylglycerol transport via flipping (periplasm to cytoplasm, n-C18:0)
   1,2-Diacyl-sn-glycerol dioctadecanoyl [extracellular space] -> 1,2-Diacyl-sn-glycerol dioctadecanoyl [cytosol]

83. Reduced glutathione via ABC system (periplasm), EC 7.4.2.i
   H2O [cytosol] + ATP [cytosol] + GSH [extracellular space] -> ADP [cytosol] + Phosphate [cytosol] + GSH [cytosol] + H+ [cytosol]

84. Chloride/proton antiport
   H+ [cytosol] + 2 Cl- [extracellular space] -> H+ [extracellular space] + 2 Cl- [cytosol]

85. TRANS-RXNBWI-115525
   H+ [cytosol] + fe3 [extracellular space] -> H+ [extracellular space] + fe3 [cytosol]

86. Nitrate reductase (Ubiquinol-8), EC 1.7.99.4
   H+ [extracellular space] + Nitrate [cytosol] + Ubiquinol-8 [cytosol] -> H2O [cytosol] + Nitrite [cytosol] + Ubiquinone-8 [cytosol]

87. Copper transport via ABC system
   Cu2+ [extracellular space] + H2O [cytosol] + ATP [cytosol] -> Cu2+ [cytosol] + ADP [cytosol] + Phosphate [cytosol] + H+ [cytosol]
   Genes: SCJ11338.1 or SCI93927.1 or SCI43927.1 or SCJ25726.1

88. Copper-transporting ATPase, EC 3.6.3.-, 3.6.3.4, 3.A.3.-.-
   H2O [cytosol] + ATP [cytosol] + Cu2+ [cytosol] -> ADP [cytosol] + Phosphate [cytosol] + Cu2+ [extracellular space] + H+ [cytosol]
   Genes: SCJ11338.1 or SCI93927.1 or SCI43927.1 or SCJ25726.1

89. Cobalt-ABC transport
   Co2+ [extracellular space] + H2O [cytosol] + ATP [cytosol] -> ADP [cytosol] + Phosphate [cytosol] + H+ [cytosol] + Co2+ [cytosol]
   Genes: SCI51151.1 or SCI51177.1 or SCI51207.1 or SCI51232.1

90. cobalt (Co+2) transport via diffusion (extracellular to periplasm)
   Co2+ [cytosol] <-> Co2+ [extracellular space]
   Genes: SCJ30314.1 or SCI51011.1

91. monosaccharide-transporting ATPase, EC 3.6.3.17
   D-Ribose [extracellular space] + H2O [cytosol] + ATP [cytosol] -> ADP [cytosol] + Phosphate [cytosol] + H+ [cytosol] + D-Ribose [cytosol]
   Genes: SCJ55144.1 or SCJ53709.1

92. D-ribose transport out via ABC system, EC 3.A.1.2.-
   H2O [cytosol] + ATP [cytosol] + D-Ribose [cytosol] -> ADP [cytosol] + Phosphate [cytosol] + H+ [cytosol] + D-Ribose [extracellular space]
   Genes: SCJ55144.1 or SCJ53709.1

93. magnesium transport in/out via permease (no H+), EC 1.A.35.-.-
   Mg [cytosol] <-> Mg [extracellular space]
   Genes: SCJ30314.1 or SCI51011.1

94. Mg2+-importing ATPase, EC 3.6.3.2, 7.2.2.m
   H2O [cytosol] + ATP [cytosol] + Mg [extracellular space] -> ADP [cytosol] + Phosphate [cytosol] + H+ [cytosol] + Mg [cytosol]

95. magnesium (Mg+2) transport in/out via proton antiport (periplasm)
   2 H+ [cytosol] + Mg [extracellular space] -> 2 H+ [extracellular space] + Mg [cytosol]

96. cytochrome-aa oxidase (2 protons translocated)
   cytochrome-aa-red [cytosol] + 0.5 O2 [cytosol] + 4 H+ [cytosol] -> cytochrome-aa-ox [cytosol] + H2O [cytosol] + 2 H+ [extracellular space]

97. cytochrome-aa reductase (menaquinol: 2 protons)
   Menaquinol 8 [cytosol] + cytochrome-aa-ox [cytosol] -> 2 H+ [extracellular space] + Menaquinone 8 [cytosol] + cytochrome-aa-red [cytosol]

Subsystem: Transport